One subsystem of SRR9275203.asm1 (Gibbons-Lab/2021_microbiome_course_data), a genome-scale metabolic model of an organism or community that the file does not name: 13 reactions and 15 genes.
The model file names no subsystems; reactions are grouped by the subsystem or pathway that their identifiers have in BiGG, VMH, KEGG or MetaCyc, so a group may be only a fragment of its pathway.

1. ATP synthase (four protons for one ATP) (periplasm), EC 3.6.3.14
   ADP [cytosol] + 4 H+ [periplasm] + Phosphate [cytosol] ⇌ ATP [cytosol] + H2O [cytosol] + 3 H+ [cytosol]
   Genes: (k141_37_123 and k141_37_124) or (k141_37_123 and k141_37_125) or (k141_37_123 and k141_37_124 and k141_37_125)

2. Calcium transport via ABC system, EC 3.6.3.8
   ATP [cytosol] + Calcium [extracellular space] + H2O [cytosol] → ADP [cytosol] + Calcium [cytosol] + H+ [cytosol] + Phosphate [cytosol]
   Genes: k141_66_42

3. NADH dehydrogenase (ubiquinone-8 )
   H+ + Nicotinamide adenine dinucleotide - reduced + Ubiquinone-8 → Nicotinamide adenine dinucleotide + Ubiquinol-8  (cytosol)
   Genes: k141_38_18

4. NADPH Quinone Reductase (Ubiquinone-8)
   H+ + Nicotinamide adenine dinucleotide phosphate - reduced + Ubiquinone-8 → Nicotinamide adenine dinucleotide phosphate + Ubiquinol-8  (cytosol)
   Genes: k141_38_18

5. NADPH Quinone Reductase (Menaquinone-8)
   H+ + Menaquinone 8 + Nicotinamide adenine dinucleotide phosphate - reduced → Menaquinol 8 + Nicotinamide adenine dinucleotide phosphate  (cytosol)
   Genes: k141_48_68

6. NAD transhydrogenase, EC 1.6.1.1, 1.6.1.2, 1.6.1.3
   Nicotinamide adenine dinucleotide + Nicotinamide adenine dinucleotide phosphate - reduced → Nicotinamide adenine dinucleotide - reduced + Nicotinamide adenine dinucleotide phosphate  (cytosol)
   Genes: k141_48_95 or (k141_48_93 and k141_48_95) or (k141_48_93 and k141_48_94 and k141_48_95)

7. Polyphosphate kinase
   ATP + Phosphate → ADP + Diphosphate  (cytosol)
   Genes: k141_38_87 or k141_74_144

8. Polyphosphate kinase
   ATP + Diphosphate → ADP + Inorganic triphosphate  (cytosol)
   Genes: k141_38_87 or k141_74_144

9. Succinate dehyrdogenase
   Flavin adenine dinucleotide reduced + Ubiquinone-8 → Flavin adenine dinucleotide oxidized + Ubiquinol-8  (cytosol)
   Genes: k141_38_77 and k141_38_78

10. Succinate dehydrogenase (irreversible)
   Ubiquinone-8 + Succinate → Fumarate + Ubiquinol-8  (cytosol)
   Genes: k141_38_77 or (k141_38_77 and k141_38_78)

11. Tetrathionate Dehydrogenase ubiquinone 8  periplasm
   Ubiquinol-8 [cytosol] + Tetrathionate [periplasm] → 2 H+ [periplasm] + Ubiquinone-8 [cytosol] + 2 Thiosulfate [periplasm]

12. NAD(P) transhydrogenase (periplasm), EC 1.6.1.1
   2 H+ [periplasm] + Nicotinamide adenine dinucleotide - reduced [cytosol] + Nicotinamide adenine dinucleotide phosphate [cytosol] → 2 H+ [cytosol] + Nicotinamide adenine dinucleotide [cytosol] + Nicotinamide adenine dinucleotide phosphate - reduced [cytosol]
   Genes: k141_48_93 and k141_48_95

13. Thioredoxin reductase (NADPH), EC 1.6.4.5, 1.8.1.9
   H+ + Nicotinamide adenine dinucleotide phosphate - reduced + Oxidized thioredoxin → Nicotinamide adenine dinucleotide phosphate + Reduced thioredoxin  (cytosol)
   Genes: k141_4_5 or k141_74_13 or (k141_4_5 and k141_74_13)

Genes: k141_37_123, k141_37_124, k141_37_125, k141_66_42, k141_38_18, k141_48_68, k141_48_95, k141_48_93, k141_48_94, k141_38_87, k141_74_144, k141_38_77, k141_38_78, k141_4_5, k141_74_13

Subsystem: Oxidative Phosphorylation